Cardiolipin Biosynthesis CL(22:6(4Z,7Z,10Z,13Z,16Z,19Z)/18:2(9Z,12Z)/18:0/22:5(7Z,10Z,13Z,16Z,19Z)) (SMP0705908)

Organism: Rattus norvegicus
Category: Metabolite Pathway / Metabolic

Summary
Cardiolipin (CL) is an important component of the inner mitochondrial membrane where it constitutes about 20% of the total lipid composition. It is essential for the optimal function of numerous enzymes that are involved in mitochondrial energy metabolism (Wikipedia). Cardiolipin biosynthesis occurs mainly in the mitochondria, but there also exists an alternative synthesis route for CDP-diacylglycerol that takes place in the endoplasmic reticulum. This second route may supplement this pathway. All membrane-localized enzymes are coloured dark green in the image. First, dihydroxyacetone phosphate (or glycerone phosphate) from glycolysis is used by the cytosolic enzyme glycerol-3-phosphate dehydrogenase [NAD(+)] to synthesize sn-glycerol 3-phosphate. Second, the mitochondrial outer membrane enzyme glycerol-3-phosphate acyltransferase esterifies an acyl-group to the sn-1 position of sn-glycerol 3-phosphate to form 1-acyl-sn-glycerol 3-phosphate (lysophosphatidic acid or LPA). Third, the enzyme 1-acyl-sn-glycerol-3-phosphate acyltransferase converts LPA into phosphatidic acid (PA or 1,2-diacyl-sn-glycerol 3-phosphate) by esterifying an acyl-group to the sn-2 position of the glycerol backbone. PA is then transferred to the inner mitochondrial membrane to continue cardiolipin synthesis. Fourth, magnesium-dependent phosphatidate cytidylyltransferase catalyzes the conversion of PA into CDP-diacylglycerol. Fifth, CDP-diacylglycerol--glycerol-3-phosphate 3-phosphatidyltransferase synthesizes phosphatidylglycerophosphate (PGP). Sixth, phosphatidylglycerophosphatase and protein-tyrosine phosphatase dephosphorylates PGP to form phosphatidylglycerol (PG). Last, cardiolipin synthase catalyzes the synthesis of cardiolipin by transferring a phosphatidyl group from a second CDP-diacylglycerol to PG. It requires a divalent metal cation cofactor.

References
PMID 15057822, PMID 22673903, PMID 15489334, PMID 15632090